bin23.mdl (vicru93/Community-scale-metabolic-modelling-in-AD): biotin biosynthesis I
Organism: an organism or community that the file does not name
5 reactions and 7 genes.
The model file names no subsystems; reactions are grouped by the subsystem or pathway that their identifiers have in BiGG, VMH, KEGG or MetaCyc, so a group may be only a fragment of its pathway.

1. RXN-11481, EC 4.2.1.59
   3-hydroxypimeloyl-ACP-methyl-esters => H2O + Enoylpimeloyl-ACP-methyl-esters  (cytosol)
   Genes: PetrimonasSp_IBARAKI.CDS.1198

2. [c0], EC 2.1.1.197
   S-Adenosyl-L-methionine + Malonyl-acyl-carrierprotein- <=> S-Adenosyl-homocysteine + Malonyl-acp-methyl-ester  (cytosol)
   Genes: PetrimonasSp_IBARAKI.CDS.52 and PetrimonasSp_IBARAKI.CDS.52_mRNA

3. 3-oxo-glutaryl-[acp] methyl ester synthase
   Malonyl-acyl-carrierprotein- + Malonyl-acp-methyl-ester <=> CO2 + ACP + 3-Ketoglutaryl-ACP-methyl-ester  (cytosol)
   Genes: PetrimonasSp_IBARAKI.CDS.1944_mRNA and PetrimonasSp_IBARAKI.CDS.1944

4. RXN-11477, EC 4.2.1.59
   3-Hydroxyglutaryl-ACP-methyl-ester => H2O + Enoylglutaryl-ACP-methyl-esters  (cytosol)
   Genes: PetrimonasSp_IBARAKI.CDS.1198

5. biotin synthase, EC 2.8.1.6
   2 S-Adenosyl-L-methionine + L-Cysteine + Dethiobiotin => L-Alanine + 2 L-Methionine + BIOT + 2 5'-Deoxyadenosine  (cytosol)
   Genes: PetrimonasSp_IBARAKI.CDS.56 and PetrimonasSp_IBARAKI.CDS.56_mRNA